C5-Branched dibasic acid metabolism in Rhodotorula toruloides NP11
Subsystem of Rhodosporidium toruloides-GEM_v1.3.0 (SysBioChalmers/MESBcourse), a genome-scale metabolic model of Rhodotorula toruloides NP11. It holds 5 reactions and 3 genes.
The model file names no subsystems; reactions are grouped by the subsystem or pathway that their identifiers have in BiGG, VMH, KEGG or MetaCyc, so a group may be only a fragment of its pathway.

1. 2-aceto-2-hydroxybutanoate synthase (r_0016_EXP_1), EC 2.2.1.6
   0.0843802 prot_M7X8E9 [cytoplasm] + 0.174809 prot_M7XNS5 [cytoplasm] + 2-oxobutanoate [mitochondrion] + H+ [mitochondrion] + pyruvate [mitochondrion] → (S)-2-acetyl-2-hydroxybutanoate [mitochondrion] + CO2 [mitochondrion]
   Genes: RHTO_03988 and RHTO_03298
   Note: Included by getModelFromHomology

2. 2-aceto-2-hydroxybutanoate synthase (r_0016_EXP_2), EC 2.2.1.6
   0.174809 prot_M7XNS5 [cytoplasm] + 2-oxobutanoate [mitochondrion] + H+ [mitochondrion] + pyruvate [mitochondrion] → (S)-2-acetyl-2-hydroxybutanoate [mitochondrion] + CO2 [mitochondrion]
   Genes: RHTO_03298
   Note: Included by getModelFromHomology

3. 3-isopropylmalate dehydrogenase (r_0061), EC 1.1.1.85
   0.278479 prot_M7WSB2 + (2R,3S)-3-isopropylmalate + NAD → (2S)-2-isopropyl-3-oxosuccinate + H+ + NADH  (cytoplasm)
   Genes: RHTO_07196
   Note: Included by getModelFromHomology

4. acetolactate synthase (r_0097_EXP_1), EC 2.2.1.6
   0.0843802 prot_M7X8E9 [cytoplasm] + 0.174809 prot_M7XNS5 [cytoplasm] + H+ [mitochondrion] + 2 pyruvate [mitochondrion] → 2-acetyllactic acid [mitochondrion] + CO2 [mitochondrion]
   Genes: RHTO_03988 and RHTO_03298
   Note: Included by getModelFromHomology

5. acetolactate synthase (r_0097_EXP_2), EC 2.2.1.6
   0.174809 prot_M7XNS5 [cytoplasm] + H+ [mitochondrion] + 2 pyruvate [mitochondrion] → 2-acetyllactic acid [mitochondrion] + CO2 [mitochondrion]
   Genes: RHTO_03298
   Note: Included by getModelFromHomology

Genes: RHTO_03988, RHTO_03298, RHTO_07196